Nitrogen metabolism in Rubrobacter radiotolerans RSPS 4
Subsystem of EMBL GEMs Rubrobacter radiotolerans RSPS 4, a genome-scale metabolic model of Rubrobacter radiotolerans RSPS 4. It holds 5 reactions and 5 genes.
The model file names no subsystems; reactions are grouped by the subsystem or pathway that their identifiers have in BiGG, VMH, KEGG or MetaCyc, so a group may be only a fragment of its pathway.

1. Allantoinase (ALLTN), EC 3.5.2.5
   Allantoin + H2O → Allantoate + H+  (cytosol)
   Genes: WP_038681515.1 or WP_084263869.1

2. GLYCL 2 (GLYCL_2), EC 2.1.2.10
   CO2 + 5,10-Methylenetetrahydrofolate + Nicotinamide adenine dinucleotide - reduced + Ammonium → Glycine + Nicotinamide adenine dinucleotide + 5,6,7,8-Tetrahydrofolate  (cytosol)
   Genes: WP_038683368.1

3. Ferredoxin-nitrate reductase (NAR_syn), EC 1.7.7.2
   2 H+ + Nitrate + 2 Reduced ferredoxin → H2O + Nitrite + 2 Oxidized ferredoxin  (cytosol)
   Genes: WP_038682926.1

4. Ferredoxin-Nitrite Reductase (NOR_syn), EC 1.7.7.1
   8 H+ + Nitrite + 6 Reduced ferredoxin → 2 H2O + Ammonium + 6 Oxidized ferredoxin  (cytosol)
   Genes: WP_038684010.1

5. Ureidoglycolate hydrolase (UGLYCH), EC 3.5.3.19
   2 H+ + H2O + (-)-Ureidoglycolate → CO2 + Glyoxylate + 2 Ammonium  (cytosol)